One subsystem of minNW_allOutput (diCenzo-GC/Tn-Core), a genome-scale metabolic model of an organism or community that the file does not name: 18 reactions and 8 genes.
The model file names no subsystems; reactions are grouped by the subsystem or pathway that their identifiers have in BiGG, VMH, KEGG or MetaCyc, so a group may be only a fragment of its pathway.

1. 3 Hydroxytetradecanoly acyl carrier protein UDP N acetyl, EC 2.3.1.129
   HMA + UDP-N-acetylglucosamine => ACP + UDP-3-O-(beta-hydroxymyristoyl)-N-acetylglucosamine  (cytosol)
   Genes: smc02091
   Note: PROTEIN_ASSOCIATION:lpxA;KEGG_RID:R04567;PROTEIN_CLASS:2.3.1.129

2. UDP-3-O-acetylglucosamine deacetylase, EC 3.5.1.108
   H2O + UDP-3-O-(beta-hydroxymyristoyl)-N-acetylglucosamine <=> Acetate + UDP-3-O-(beta-hydroxymyristoyl)-D-glucosamine  (cytosol)
   Genes: smc01875
   Note: PROTEIN_ASSOCIATION:lpxC;KEGG_RID:R04587;PROTEIN_CLASS:3.5.1.-

3. UDP-3-O-(3-hydroxymyristoyl)glucosamine acyltransferase, EC 2.3.1.191
   HMA + UDP-3-O-(beta-hydroxymyristoyl)-D-glucosamine => H+ + ACP + UDP-2,3-bis(3-hydroxytetradecanoyl)glucosamine  (cytosol)
   Genes: smc02093
   Note: PROTEIN_ASSOCIATION:lpxD;KEGG_RID:R04550;PROTEIN_CLASS:2.3.1.-

4. UDP-2,3-bis(3-hydroxytetradecanoyl)-beta-D-glucosamine:2,3-bis-(3-, EC 2.4.1.182
   Lipid X + UDP-2,3-bis(3-hydroxytetradecanoyl)glucosamine <=> UDP + Lipid A disaccharide  (cytosol)
   Genes: smc02089
   Note: PROTEIN_ASSOCIATION:lpxB;KEGG_RID:R04606;PROTEIN_CLASS:2.4.1.182

5. ATP:2,3,2',3'-tetrakis(3-hydroxytetradecanoyl)-D-glucosaminyl-beta-, EC 2.7.1.130
   ATP + Lipid A disaccharide <=> ADP + Lipid IV(A)  (cytosol)
   Genes: smc00892
   Note: PROTEIN_ASSOCIATION:lpxK;KEGG_RID:R04657;PROTEIN_CLASS:2.7.1.130

6. 3-deoxy-D-manno-octulosonic acid transferase, EC 2.4.99.12
   CMP-KDO + Lipid IV(A) => CMP + KDO-lipid IV(A)  (cytosol)
   Genes: unknown gene
   Note: PROTEIN_ASSOCIATION:Unknown;KEGG_RID:R04658;PROTEIN_CLASS:2.-.-.-

7. 3-deoxy-D-manno-octulosonic acid transferase, EC 2.4.99.13
   CMP-KDO + KDO-lipid IV(A) => CMP + kdo2-lipid iva  (cytosol)
   Genes: unknown gene
   Note: PROTEIN_ASSOCIATION:Unknown;KEGG_RID:R05074;PROTEIN_CLASS:2.-.-.-

8. Endotoxin Synthesis (lauroyl transferase), EC 2.3.1.-, 2.3.1.241
   Dodecanoyl-ACP + kdo2-lipid iva => ACP + Lauroyl-KDO2-lipid IV(A)  (cytosol)
   Genes: smc04268
   Note: PROTEIN_ASSOCIATION:msbB;KEGG_RID:R05146;PROTEIN_CLASS:2.3.1.-

9. Endotoxin Synthesis (myristoyl transferase), EC 2.3.1.-
   Lauroyl-KDO2-lipid IV(A) + Myristoyl-ACP => ACP + kdo2-lipid a  (cytosol)
   Genes: unknown gene
   Note: PROTEIN_ASSOCIATION:Unknown;KEGG_RID:R05075;PROTEIN_CLASS:2.3.1.-

10. UDP-2,3-bis(3-hydroxytetradecanoyl)glucosamine diphosphatase, EC 3.6.1.54
   H2O + UDP-2,3-bis(3-hydroxytetradecanoyl)glucosamine => UMP + Lipid X  (cytosol)
   Genes: unknown gene
   Note: PROTEIN_ASSOCIATION:Unknown;KEGG_RID:R04549;PROTEIN_CLASS:3.6.1.-

11. 2-Dehydro-3-deoxy-D-octonate-8-phosphate, EC 2.5.1.55, 4.1.2.16
   H2O + Phosphoenolpyruvate + D-Arabinose5-phosphate => H+ + Phosphate + 3-Deoxy-D-manno-octulosonate8-phosphate  (cytosol)
   Genes: smc01027
   Note: PROTEIN_ASSOCIATION:kdsA;KEGG_RID:R03254;PROTEIN_CLASS:2.5.1.55

12. 3-Deoxy-D-manno-octulosonate-8-phosphate 8-phosphohydrolase, EC 3.1.3.45
   H2O + 3-Deoxy-D-manno-octulosonate8-phosphate => H+ + Phosphate + KDO  (cytosol)
   Genes: unknown gene
   Note: PROTEIN_ASSOCIATION:Unknown;KEGG_RID:R03350;PROTEIN_CLASS:3.1.3.45

13. CTP:3-deoxy-D-manno-octulosonate cytidylyltransferase, EC 2.7.7.38
   CTP + KDO => PPi + CMP-KDO  (cytosol)
   Genes: smc02898
   Note: PROTEIN_ASSOCIATION:kdsB;KEGG_RID:R03351;PROTEIN_CLASS:2.7.7.38

14. sedoheptulose 7-phosphate isomerase, EC 5.3.1.28
   Sedoheptulose7-phosphate => D-Glycero-D-manno-heptose7-phosphate  (cytosol)
   Genes: unknown gene
   Note: PROTEIN_ASSOCIATION:Unknown;KEGG_RID:R05645;PROTEIN_CLASS:5.-.-.-

15. D-glycero-D-manno-heptose 7-phosphate kinase, EC 2.7.1.167
   ATP + D-Glycero-D-manno-heptose7-phosphate => ADP + D-Glycero-D-manno-heptose1-7-bisphosphate  (cytosol)
   Genes: unknown gene
   Note: PROTEIN_ASSOCIATION:Unknown;KEGG_RID:R05646;PROTEIN_CLASS:2.7.-.-

16. D-glycero-D-manno-heptose 1,7-bisphosphate phosphatase, EC 3.1.3.82
   H2O + D-Glycero-D-manno-heptose1-7-bisphosphate => H+ + Phosphate + D-Glycero-D-manno-heptose1-phosphate  (cytosol)
   Genes: unknown gene
   Note: PROTEIN_ASSOCIATION:Unknown;KEGG_RID:R05647;PROTEIN_CLASS:3.1.-.-

17. D-glycero-D-manno-hepose 1-phosphate adenyltransferase, EC 2.7.7.70
   ATP + D-Glycero-D-manno-heptose1-phosphate => PPi + ADP-D-glycero-D-manno-heptose  (cytosol)
   Genes: unknown gene
   Note: PROTEIN_ASSOCIATION:Unknown;KEGG_RID:R05644;PROTEIN_CLASS:2.7.-.-

18. ADP-D-glycero-D-manno-heptose 6-epimerase, EC 5.1.3.20
   ADP-D-glycero-D-manno-heptose => ADP-L-glycero-D-manno-heptose  (cytosol)
   Genes: unknown gene
   Note: PROTEIN_ASSOCIATION:Unknown;KEGG_RID:R05176;PROTEIN_CLASS:5.1.3.20

Subsystem: Lipopolysaccharide biosynthesis